One subsystem of Pseudomonas putida GB-1 (ModelSEED/ProjectNotebooks), a genome-scale metabolic model of Pseudomonas putida: 9 reactions and 13 genes.
The model file names no subsystems; reactions are grouped by the subsystem or pathway that their identifiers have in BiGG, VMH, KEGG or MetaCyc, so a group may be only a fragment of its pathway.

1. 2-oxopent-4-enoate hydratase, EC 4.2.1.80
   H2O + Oxopent-4-enoate -> 4-Hydroxy-2-oxovalerate  (cytosol)
   Genes: peg_3129

2. 2-phenylacetamide amidohydrolase, EC 3.5.1.4
   2-Phenylacetamide + H+ + H2O <-> NH3 + PACT  (cytosol)
   Genes: peg_2571 or peg_4226

3. Phenylacetate:CoA ligase, EC 6.2.1.30
   CoA + ATP + PACT -> Phenylacetyl-CoA + AMP + PPi  (cytosol)
   Genes: peg_2600

4. (S)-3-hydroxyacyl-CoA:NAD+ oxidoreductase, EC 1.1.1.157, 1.1.1.35
   NAD + (3S)-3-Hydroxyadipyl-CoA <-> 3-Oxoadipyl-CoA + H+ + NADH  (cytosol)
   Genes: peg_1663 or peg_323

5. Succinyl-CoA:acetyl-CoA C-acyltransferase, EC 2.3.1.-, 2.3.1.16, 2.3.1.174
   Succinyl-CoA + Acetyl-CoA <-> CoA + 3-Oxoadipyl-CoA  (cytosol)
   Genes: peg_4409

6. L-Phenylalanine,tetrahydrobiopterin:oxygen oxidoreductase, EC 1.14.16.1
   O2 + L-Phenylalanine + Tetrahydrobiopterin -> L-Tyrosine + H2O + Dihydrobiopterin  (cytosol)
   Genes: peg_3969

7. L-Phenylalanine:2-oxoglutarate aminotransferase, EC 2.6.1.1, 2.6.1.5, 2.6.1.57
   2-Oxoglutarate + L-Phenylalanine <-> L-Glutamate + Phenylpyruvate  (cytosol)
   Genes: peg_2311 or peg_968

8. Phenylpyruvate:oxygen oxidoreductase (hydroxylating,decarboxylating), EC 1.13.11.27
   O2 + Phenylpyruvate -> CO2 + 2-Hydroxyphenylacetate  (cytosol)
   Genes: peg_2485 or peg_3338

9. L-Phenylalanine carboxy-lyase, EC 4.1.1.28, 4.1.1.53
   L-Phenylalanine + H+ -> Phenethylamine + CO2  (cytosol)
   Genes: peg_3340

Subsystem: Phenylalanine metabolism